Amino sugar and nucleotide sugar metabolism in Coprococcus sp. ART55/1
Subsystem of Path2Models BMID000000142433, a genome-scale metabolic model of Coprococcus sp. ART55/1. It holds 22 reactions and 22 genes.
The model assigns no subsystems; reactions are grouped by the KEGG pathway of their KEGG reaction, so a group may be only a fragment of its pathway. Arrows are two-way because the pipeline did not curate directions.

- UDP-N-acetyl-alpha-D-glucosamine(2-) + phosphoenolpyruvate ⇌ UDP-N-acetyl-3-O-(1-carboxylatovinyl)-alpha-D-glucosamine + phosphate in the intracellular. Phosphoenolpyruvate:UDP-N-acetyl-D-glucosamine 1-carboxyvinyl-transferase (EC 2.5.1.7), encoded by CCU_17960.
- H(+) + NADH(2-) + UDP-N-acetyl-3-O-(1-carboxylatovinyl)-alpha-D-glucosamine ⇌ UDP-N-acetyl-alpha-D-muramate + NAD(+) in the intracellular. UDP-N-acetylmuramate:NADP+ oxidoreductase (EC 1.1.1.158), encoded by CCU_03000.
- H2O + UDP-D-glucose(2-) + 2 NAD(+) ⇌ 3 H(+) + 2 NADH(2-) + UDP-alpha-D-glucuronate(3-) in the intracellular. UDP-glucose:NAD+ 6-oxidoreductase (EC 1.1.1.22), encoded by CCU_15170.
- H(+) + UDP-N-acetyl-3-O-(1-carboxylatovinyl)-alpha-D-glucosamine + NADPH ⇌ NADP(+) + UDP-N-acetyl-alpha-D-muramate in the intracellular. UDP-N-acetylmuramate:NADP+ oxidoreductase (EC 1.1.1.158), encoded by CCU_03000.
- N,N'-diacetylchitobiose + H2O ⇌ 2 N-acetyl-D-glucosamine in the intracellular. chitobiose N-acetylglucosaminohydrolase (EC 3.2.1.52), encoded by CCU_22010.
- beta-D-fructofuranose 6-phosphate(2-) ⇌ alpha-D-glucose 6-phosphate(2-) in the intracellular. alpha-D-Glucose 6-phosphate ketol-isomerase (EC 5.3.1.9), encoded by CCU_20470.
- alpha-D-glucose 6-phosphate(2-) ⇌ alpha-D-glucose 1-phosphate(2-) in the intracellular. alpha-D-Glucose 1-phosphate 1,6-phosphomutase (EC 5.4.2.10, 5.4.2.2, 5.4.2.5, 5.4.2.6, 5.4.2.8), encoded by CCU_19730 or CCU_22890.
- alpha-D-galactose 1-phosphate(2-) + UDP-D-glucose(2-) ⇌ alpha-D-glucose 1-phosphate(2-) + UDP-alpha-D-galactose in the intracellular. UDP-glucose:alpha-D-galactose-1-phosphate uridylyltransferase (EC 2.7.7.12), encoded by CCU_21550.
- H(+) + ATP + alpha-D-glucose 1-phosphate(2-) ⇌ diphosphate(3-) + ADP-D-glucose in the intracellular. ATP:alpha-D-glucose-1-phosphate adenylyltransferase (EC 2.7.7.27), encoded by CCU_08890.
- H(+) + diphosphate(3-) + UDP-N-acetyl-alpha-D-glucosamine(2-) ⇌ H(+) + UTP (3-) + N-acetyl-alpha-D-glucosamine 1-phosphate(2-) in the intracellular. UTP:N-acetyl-alpha-D-glucosamine-1-phosphate uridylyltransferase (EC 2.7.7.23), encoded by CCU_02080 or CCU_08910.
- H(+) + CoA + N-acetyl-alpha-D-glucosamine 1-phosphate(2-) ⇌ acetyl-CoA(4-) + alpha-D-glucosamine 1-phosphate(1-) in the intracellular. Acetyl-CoA:D-glucosamine-1-phosphate N-acetyltransferase (EC 2.3.1.157), encoded by CCU_08910.
- alpha-D-glucosamine 1-phosphate(1-) ⇌ 2-ammonio-2-deoxy-D-glucopyranose 6-phosphate(1-) in the intracellular. D-Glucosamine 1-phosphate 1,6-phosphomutase (EC 5.4.2.10, 5.4.2.2), encoded by CCU_02750.
- L-glutamine zwitterion + beta-D-fructofuranose 6-phosphate(2-) ⇌ 2-ammonio-2-deoxy-D-glucopyranose 6-phosphate(1-) + L-glutamate in the intracellular. L-glutamine:D-fructose-6-phosphate isomerase (deaminating) (EC 2.6.1.16), encoded by CCU_17880 or CCU_12910.
- H2O + 2-ammonio-2-deoxy-D-glucopyranose 6-phosphate(1-) ⇌ NH4(+) + beta-D-fructofuranose 6-phosphate(2-) in the intracellular. D-glucosamine-6-phosphate aminohydrolase (ketol isomerizing) (EC 3.5.99.6), encoded by CCU_12910 or CCU_17880.
- H(+) + ADP + beta-D-fructofuranose 6-phosphate(2-) ⇌ beta-D-fructofuranose + ATP in the intracellular. ATP:D-fructose 6-phosphotransferase (EC 2.7.1.1, 2.7.1.4), encoded by CCU_01550 or CCU_05500 or CCU_14180.
- beta-D-fructofuranose 6-phosphate(2-) ⇌ D-mannopyranose 6-phosphate(2-) in the intracellular. D-mannose-6-phosphate aldose-ketose-isomerase (EC 5.3.1.8), encoded by CCU_23040.
- 2 H(+) + 2-ammonio-2-deoxy-D-glucopyranose 6-phosphate(1-) + Protein histidine ⇌ 2-ammonio-2-deoxy-D-glucopyranose + Protein N(pi)-phospho-L-histidine in the intracellular. Protein-N(pai)-phosphohistidine:sugar N(pai)-phosphotransferase (EC 2.7.1.69), encoded by CCU_20790.
- H(+) + diphosphate(3-) + UDP-alpha-D-galactose ⇌ H(+) + UTP (3-) + alpha-D-galactose 1-phosphate(2-) in the intracellular. UTP:alpha-D-galactose-1-phosphate uridylyltransferase (EC 2.7.7.10), encoded by CCU_21550.
- H(+) + alpha-D-galactose 1-phosphate(2-) + ADP ⇌ ATP + D-galactopyranose in the intracellular. ATP:D-galactose 1-phosphotransferase (EC 2.7.1.6), encoded by CCU_21540.
- H(+) + alpha-D-glucose 6-phosphate(2-) + ADP ⇌ ATP + alpha-D-glucose in the intracellular. ATP:alpha-D-glucose 6-phosphotransferase (EC 2.7.1.1, 2.7.1.2), encoded by CCU_03010.
- an oligophosphate + alpha-D-glucose ⇌ an oligophosphate + alpha-D-glucose 6-phosphate(2-) in the intracellular. Polyphosphate:D-glucose 6-phosphotransferase (EC 2.7.1.63), encoded by CCU_03010.
- H2O + Arabinan ⇌ L-arabinopyranose + Arabinan in the intracellular. alpha-L-arabinan arabinofuranohydrolase (EC 3.2.1.55), encoded by CCU_06230.

Genes: CCU_20470, CCU_19730, CCU_22890, CCU_03010, CCU_15170, CCU_01550, CCU_05500, CCU_14180, CCU_23040, CCU_21550, CCU_21540, CCU_17880, CCU_12910, CCU_08890, CCU_02080, CCU_08910, CCU_02750, CCU_17960, CCU_03000, CCU_22010, CCU_20790, CCU_06230